# Cardiolipin Biosynthesis CL(14:0/18:0/18:0/18:1(9Z)) (SMP0082991, PW084009)

Organism: Caenorhabditis elegans
Category: Metabolic

## Description
Cardiolipin (CL) is an important component of the inner mitochondrial membrane where it constitutes about 20% of the total lipid composition. It is essential for the optimal function of numerous enzymes that are involved in mitochondrial energy metabolism (Wikipedia). Cardiolipin biosynthesis occurs mainly in the mitochondria, but there also exists an alternative synthesis route for CDP-diacylglycerol that takes place in the endoplasmic reticulum. This second route may supplement this pathway. All membrane-localized enzymes are coloured dark green in the image. First, dihydroxyacetone phosphate (or glycerone phosphate) from glycolysis is used by the cytosolic enzyme glycerol-3-phosphate dehydrogenase [NAD(+)] to synthesize sn-glycerol 3-phosphate. Second, the mitochondrial outer membrane enzyme glycerol-3-phosphate acyltransferase esterifies an acyl-group to the sn-1 position of sn-glycerol 3-phosphate to form 1-acyl-sn-glycerol 3-phosphate (lysophosphatidic acid or LPA). Third, the enzyme 1-acyl-sn-glycerol-3-phosphate acyltransferase converts LPA into phosphatidic acid (PA or 1,2-diacyl-sn-glycerol 3-phosphate) by esterifying an acyl-group to the sn-2 position of the glycerol backbone. PA is then transferred to the inner mitochondrial membrane to continue cardiolipin synthesis. Fourth, magnesium-dependent phosphatidate cytidylyltransferase catalyzes the conversion of PA into CDP-diacylglycerol. Fifth, CDP-diacylglycerol--glycerol-3-phosphate 3-phosphatidyltransferase synthesizes phosphatidylglycerophosphate (PGP). Sixth, phosphatidylglycerophosphatase and protein-tyrosine phosphatase dephosphorylates PGP to form phosphatidylglycerol (PG). Last, cardiolipin synthase catalyzes the synthesis of cardiolipin by transferring a phosphatidyl group from a second CDP-diacylglycerol to PG.

## Reactions and transport
1. NADH + Dihydroxyacetone phosphate + Hydrogen Ion => NAD + Glycerol 3-phosphate; catalysed by Glycerol-3-phosphate dehydrogenase [NAD(+)], cytoplasmic (gpdh-2)
2. Tetradecanoyl-CoA + Glycerol 3-phosphate => Coenzyme A + LPA(14:0/0:0); catalysed by Probable glycerol-3-phosphate acyltransferase, mitochondrial (acl-6)
3. Stearoyl-CoA + LPA(14:0/0:0) => Coenzyme A + PA(14:0/18:0); catalysed by Putative 1-acyl-sn-glycerol-3-phosphate acyltransferase acl-1 (acl-1)
4. Transport: PA(14:0/18:0) [Mitochondrial Outer Membrane] => PA(14:0/18:0) [Mitochondrial Inner Membrane]
5. Cytidine triphosphate + PA(14:0/18:0) => CDP-DG(14:0/18:0) + Pyrophosphate; catalysed by Phosphatidate cytidylyltransferase (cdgs-1); EC 2.7.7.41
6. CDP-DG(14:0/18:0) + Glycerol 3-phosphate => Cytidine monophosphate + PGP(14:0/18:0); catalysed by CDP-diacylglycerol--glycerol-3-phosphate 3-phosphatidyltransferase (pgs-1); EC 2.7.8.5
7. Water + PGP(14:0/18:0) => PG(14:0/18:0) + Phosphate; catalysed by Uncharacterized protein (F13D11.3)
8. CDP-DG(18:0/18:1(9Z)) + PG(14:0/18:0) => Cytidine monophosphate + CL(14:0/18:0/18:0/18:1(9Z)); catalysed by Probable cardiolipin synthase (CMP-forming) (crls-1)

## Linked pathways
Glycolysis via Dihydroxyacetone phosphate

## Proteins
Probable glycerol-3-phosphate dehydrogenase 2 (gpdh-2, P34517); Probable cardiolipin synthase (CMP-forming) (crls-1, O01916); Uncharacterized protein (F13D11.3, Q19388); CDP-diacylglycerol--glycerol-3-phosphate 3-phosphatidyltransferase (pgs-1, Q9BL79); Phosphatidate cytidylyltransferase (cdgs-1, P53439); Putative 1-acyl-sn-glycerol-3-phosphate acyltransferase acl-1 (acl-1, Q93841); Probable glycerol-3-phosphate acyltransferase, mitochondrial (acl-6, Q22949)

## Metabolites
CDP-DG(14:0/18:0); CDP-DG(18:0/18:1(9Z)); CL(14:0/18:0/18:0/18:1(9Z)); Coenzyme A; Cytidine monophosphate; Cytidine triphosphate; Dihydroxyacetone phosphate; Glycerol 3-phosphate; Hydrogen Ion; LPA(14:0/0:0); NAD; NADH; PA(14:0/18:0); PG(14:0/18:0); PGP(14:0/18:0); Phosphate; Pyrophosphate; Stearoyl-CoA; Tetradecanoyl-CoA; Water